Pathway: Methane metabolism - Aeromonas hydrophila subsp. hydrophila AL09-71
KEGG pathway ahr00680
Organism: Aeromonas hydrophila subsp. hydrophila AL09-71 (Prokaryotes > Bacteria > other Gammaproteobacteria > Aeromonas)
Genes are placed on KEGG's reference pathway by orthology. The organism may not use every step.
Class: Metabolism > Energy metabolism

Methane is metabolized principally by methanotrophs and methanogens in the global carbon cycle. Methanotrophs consume methane as the only source of carbon, while methanogens produce methane as a metabolic byproduct. Methylotrophs, which are microorganisms that can obtain energy for growth by oxidizing one-carbon compounds, such as methanol and methane, are situated between methanotrophs and methanogens. Methanogens can obtain energy for growth by converting a limited number of substrates to methane under anaerobic conditions. Three types of methanogenic pathways are known: CO2 to methane, methanol to methane, and acetate to methane. Methanogens use 2-mercaptoethanesulfonate (CoM; coenzyme M) as the terminal methyl carrier in methanogenesis and have four enzymes for CoM biosynthesis. Coenzyme B-Coenzyme M heterodisulfide reductase (Hdr), requiring for the final reaction steps of methanogenic pathway, is divided into two types: cytoplasmic HdrABC in most methanogens and membrane-bound HdrED in Methanosarcina species. In methanotrophs and methyltrophs methane is oxidized to form formaldehyde, which is at the diverging point for further oxidation to CO2 for energy source and assimilation for biosynthesis. There are three pathways that convert formaldehyde to C2 or C3 compounds: serine pathway, ribulose monophosphate pathway, and xylulose monophosphate pathway. The first two pathways are found in prokaryotes and the third is found in yeast. As a special case of methylotrophs, various amines can be used as carbon sources in trimethylamine metabolism.

[Formaldehyde assimilation, serine pathway (module M00346, partly present)]
Step 1: Glycine => L-Serine. 5,10-Methylenetetrahydrofolate + Glycine + H2O <=> Tetrahydrofolate + L-Serine (R00945, EC 2.1.2.1). Catalysed by glycine hydroxymethyltransferase: glyA (V428_18490).
Step 2: L-Serine => Hydroxypyruvate. Reaction R00588. No gene is listed for this step.
Step 3: Hydroxypyruvate => D-Glycerate. D-Glycerate + NAD+ <=> Hydroxypyruvate + NADH + H+ (R01388, EC 1.1.1.29). Catalysed by glycerate dehydrogenase: V428_17955.
Step 4: D-Glycerate => 2-Phospho-D-glycerate. Reaction R08572. No gene is listed for this step.
Step 5: 2-Phospho-D-glycerate <=> Phosphoenolpyruvate. 2-Phospho-D-glycerate <=> Phosphoenolpyruvate + H2O (R00658, EC 4.2.1.11). Catalysed by enolase 1/2/3: eno (V428_04370).
Step 6: Phosphoenolpyruvate => Oxaloacetate. Orthophosphate + Oxaloacetate <=> H2O + Phosphoenolpyruvate + CO2 (R00345, EC 4.1.1.31). Catalysed by phosphoenolpyruvate carboxylase: V428_03180.
Step 7: Oxaloacetate => (S)-Malate. (S)-Malate + NAD+ <=> Oxaloacetate + NADH + H+ (R00342, EC 1.1.1.37). Catalysed by malate dehydrogenase: V428_03535.
Step 8: (S)-Malate => L-Malyl-CoA. Reaction R01256. No gene is listed for this step.
Step 9: L-Malyl-CoA => Glyoxylate. Reaction R00473. No gene is listed for this step.
Step 10: Glyoxylate => Glycine. Reaction R00588. No gene is listed for this step.

[Formaldehyde assimilation, xylulose monophosphate pathway (module M00344, partly present)]
Step 1: Formaldehyde => Glycerone. Reaction R01440. No gene is listed for this step.
Step 2: Glycerone => Glycerone phosphate. Reaction R01011. No gene is listed for this step.
Step 3: Glycerone phosphate <=> D-Fructose 1,6-bisphosphate. D-Fructose 1,6-bisphosphate <=> Glycerone phosphate + D-Glyceraldehyde 3-phosphate (R01068, EC 4.1.2.13). Catalysed by fructose-bisphosphate aldolase, class II: V428_04175.
Step 4: D-Fructose 1,6-bisphosphate => D-Fructose 6-phosphate. D-Fructose 1,6-bisphosphate + H2O <=> D-Fructose 6-phosphate + Orthophosphate (R00762, EC 3.1.3.11). Catalysed by fructose-1,6-bisphosphatase II: V428_02535; fructose-1,6-bisphosphatase I: V428_13325.

[Further reactions]
* (2R)-3-Sulfolactate => 3-Sulfopyruvate. (2R)-3-Sulfolactate + NAD+ <=> 3-Sulfopyruvate + NADH + H+ (R07136, EC 1.1.1.37). Catalysed by malate dehydrogenase: V428_03535.
* D-Fructose 6-phosphate => D-Fructose 1,6-bisphosphate. ATP + D-Fructose 6-phosphate <=> ADP + D-Fructose 1,6-bisphosphate (R00756, EC 2.7.1.11). Catalysed by 6-phosphofructokinase 1: V428_11365.
* L-Serine => 5,10-Methylenetetrahydromethanopterin. L-Serine + 5,6,7,8-Tetrahydromethanopterin <=> 5,10-Methylenetetrahydromethanopterin + Glycine + H2O (R09099, EC 2.1.2.1). Catalysed by glycine hydroxymethyltransferase: glyA.
* Formate => CO2. Formate + NAD+ <=> H+ + CO2 + NADH (R00519, EC 1.17.1.9). Catalysed by formate dehydrogenase major subunit: V428_17085; formate dehydrogenase iron-sulfur subunit: V428_17080; formate dehydrogenase subunit gamma: V428_17075.
* CO2 => Formate. CO2 + Hydrogen <=> Formate (R12754, EC 1.17.98.5). Catalysed by formate dehydrogenase (hydrogenase) / hydrogen-dependent carbon dioxide reductase: V428_13695, V428_13700.
* S-(Hydroxymethyl)glutathione => S-Formylglutathione. S-(Hydroxymethyl)glutathione + NAD+ <=> S-Formylglutathione + NADH + H+ (R06983, EC 1.1.1.284). Catalysed by S-(hydroxymethyl)glutathione dehydrogenase / alcohol dehydrogenase: V428_01170.
* S-Formylglutathione => Formate. S-Formylglutathione + H2O <=> Formate + Glutathione (R00527, EC 3.1.2.12). Catalysed by S-formylglutathione hydrolase: V428_01165.
* Trimethylamine N-oxide => Trimethylamine. Trimethylamine + 2 Ferricytochrome c + H2O <=> Trimethylamine N-oxide + 2 Ferrocytochrome c + 2 H+ (R02560, EC 1.7.2.3). Catalysed by trimethylamine-N-oxide reductase (cytochrome c): V428_16395.

[Other genes on the map]
* V428_16400: trimethylamine N-oxide reductase cytochrome c-type subunit [K03532]
* V428_22290: cytochrome [K03532]

[Compounds on the reference map, across all species]
CO2; Pyruvate; Acetyl-CoA; Acetate; Oxaloacetate; Glycine; Glyoxylate; Formate; L-Serine; Formaldehyde; Phosphoenolpyruvate; L-Tyrosine; D-Fructose 6-phosphate; Tetrahydrofolate; Glycerone phosphate; D-Glyceraldehyde 3-phosphate; Methanol; 5,10-Methylenetetrahydrofolate; (S)-Malate; Hydroxypyruvate; Glycerone; 3-Phospho-D-glycerate; D-Ribulose 5-phosphate; Methylamine; Acetyl phosphate; D-Xylulose 5-phosphate; CO; D-Glycerate; 2-Oxoadipate; D-Fructose 1,6-bisphosphate; Tyramine; Dimethylamine; Trimethylamine; Sulfoacetaldehyde; 2-Phospho-D-glycerate; Methanofuran; Coenzyme F420; Formylmethanofuran; O-Phospho-L-serine; S-Formylglutathione; N-Methyl-L-glutamate; Reduced coenzyme F420; Trimethylamine N-oxide; 5,6,7,8-Tetrahydromethanopterin; 5-Formyl-5,6,7,8-tetrahydromethanopterin; Methane; 3-Phosphonooxypyruvate; Coenzyme M; 2-(Methylthio)ethanesulfonate; 5,10-Methenyltetrahydromethanopterin; L-Malyl-CoA; 5,10-Methylenetetrahydromethanopterin; 5-Methyl-5,6,7,8-tetrahydromethanopterin; Coenzyme B; 5-Amino-6-(1-D-ribitylamino)uracil; Coenzyme M 7-mercaptoheptanoylthreonine-phosphate heterodisulfide; 3-Sulfopyruvate; D-arabino-Hex-3-ulose 6-phosphate; (2R)-O-Phospho-3-sulfolactate; (2R)-3-Sulfolactate; S-(Hydroxymethyl)glutathione; (R)-(Homo)2-citrate; 2-Oxopimelate; 2-Oxosuberate; 7-Oxoheptanoic acid; 7-Mercaptoheptanoic acid; 7-Mercaptoheptanoylthreonine; (-)-threo-Iso(homo)2-citrate; (R)-(Homo)3-citrate; (-)-threo-Iso(homo)3-citrate; 5-Methyl-H4SPT; Tetrahydrosarcinapterin; Coenzyme F420-3; Coenzyme F420-1; Coenzyme F420-0; 7,8-Didemethyl-8-hydroxy-5-deazariboflavin; (2S)-Lactyl-2-diphospho-5'-guanosine; (2S)-2-Phospholactate; cis-(Homo)2-aconitate; cis-(Homo)3-aconitate; gamma-Glutamyltyramine; (5-Formylfuran-3-yl)methyl phosphate; [5-(Aminomethyl)furan-3-yl]methyl phosphate; [5-(Aminomethyl)furan-3-yl]methyl diphosphate; (4-{4-[2-(gamma-L-Glutamylamino)ethyl]phenoxymethyl}furan-2-yl)methanamine; 5-Amino-5-(4-hydroxybenzyl)-6-(D-ribitylimino)-5,6-dihydrouracil; Dehydro coenzyme F420-0; Enolpyruvoyl-2-diphospho-5'-guanosine

[Modules complete in this genome]
* Serine biosynthesis, glycerate-3P => serine (M00020)

[Related pathways]
* Glycolysis / Gluconeogenesis; Pentose phosphate pathway; Glycine, serine and threonine metabolism; Lysine biosynthesis; Glyoxylate and dicarboxylate metabolism; Other carbon fixation pathways; Riboflavin metabolism; Folate biosynthesis; Nitrogen metabolism; Sulfur metabolism
